Citrate cycle (TCA cycle) in Rhodopseudomonas palustris (strain TIE-1)
Subsystem of Path2Models BMID000000140819, a genome-scale metabolic model of Rhodopseudomonas palustris (strain TIE-1). It holds 26 reactions and 51 genes.
The model assigns no subsystems; reactions are grouped by the KEGG pathway of their KEGG reaction, so a group may be only a fragment of its pathway. Arrows are two-way because the pipeline did not curate directions.

reaction | equation | compartment | EC | gene rule | PMID
MNXR5404_i: oxalosuccinate carboxy-lyase (2-oxoglutarate-forming) | H(+) + oxalatosuccinate(3-) ⇌ CO(2) + 2-oxoglutarate | intracellular | 1.1.1.41, 1.1.1.42, 4.1.1.- | Rpal_4362 or MetaCyc_GHPC_4405_MONOMER | -
MNXR3972_i: 2-oxoglutarate:ferredoxin oxidoreductase (decarboxylating) | 2 H(+) + CO(2) + 2 reduced ferredoxin + succinyl-CoA(5-) ⇌ CoA + 2 oxidized ferredoxin + 2-oxoglutarate | intracellular | 1.2.7.3 | Rpal_1419 or Rpal_1420 or Rpal_1421 or Rpal_0180 or Rpal_0183 or Rpal_0184 or Rpal_3205 | -
MNXR59171_i: R00621 | 2 H(+) + 2-oxoglutarate + Thiamine diphosphate ⇌ CO(2) + 3-Carboxy-1-hydroxypropyl-ThPP | intracellular | 1.2.4.2 | Rpal_0184 or Rpal_0180 or Rpal_0183 or Rpal_1419 or Rpal_1420 or Rpal_1421 or Rpal_3205 | -
MNXR59473_i: R03316 | [Dihydrolipoyllysine-residue succinyltransferase] S-succinyldihydrolipoyllysine + Thiamine diphosphate ⇌ 3-Carboxy-1-hydroxypropyl-ThPP + Enzyme N6-(lipoyl)lysine | intracellular | 1.2.4.2 | Rpal_0184 or Rpal_0180 or Rpal_0183 or Rpal_1419 or Rpal_1420 or Rpal_1421 or Rpal_3205 | -
MNXR59470_i: R03270 | H(+) + [Dihydrolipoyllysine-residue acetyltransferase] S-acetyldihydrolipoyllysine + Thiamine diphosphate ⇌ 2-Hydroxyethyl-ThPP + Enzyme N6-(lipoyl)lysine | intracellular | 1.2.4.1 | Rpal_3208 or Rpal_3209 or Rpal_4445 or Rpal_4446 or Rpal_0180 or Rpal_3205 or Rpal_3206 | -
MNXR59103_i: pyruvate:thiamin diphosphate acetaldehydetransferase (decarboxylating) | H(+) + H(+) + pyruvate + Thiamine diphosphate ⇌ CO(2) + 2-Hydroxyethyl-ThPP | intracellular | 1.2.4.1, 2.2.1.6, 4.1.1.1 | Rpal_3208 or Rpal_3209 or Rpal_4445 or Rpal_4446 or Rpal_0112 or Rpal_1808 or Rpal_2212 or Rpal_2242 or Rpal_2243 or Rpal_2570 or Rpal_3099 or Rpal_4284 or Rpal_4440 or Rpal_0180 or Rpal_3205 or Rpal_3206 or MetaCyc_GHPC_1546_MONOMER or MetaCyc_GHPC_3237_MONOMER or MetaCyc_GHPC_3238_MONOMER | -
MNXR4383_i: ATP:oxaloacetate carboxy-lyase (transphosphorylating;phosphoenolpyruvate-forming) | CO(2) + ADP + phosphoenolpyruvate ⇌ ATP + oxaloacetate | intracellular | 4.1.1.49 | Rpal_0363 or Rpal_1972 or MetaCyc_GHPC_367_MONOMER | -
MNXR1298_i: acetyl-CoA:oxaloacetate C-acetyltransferase (thioester-hydrolysing) | H2O + acetyl-CoA(4-) + oxaloacetate ⇌ H(+) + CoA + citrate | intracellular | 2.3.3.1, 2.3.3.3, 4.1.3.7 | Rpal_3253 or Rpal_0232 or Rpal_5039 or MetaCyc_GHPC_3282_MONOMER | -
MNXR443_i: citrate hydro-lyase (cis-aconitate-forming) | H2O + cis-aconitate(3-) ⇌ citrate | intracellular | 4.2.1.3, 4.2.1.4 | Rpal_0199 or MetaCyc_GHPC_201_MONOMER | -
MNXR389_i: acetyl-CoA:oxaloacetate C-acetyltransferase [(pro-S)-carboxymethyl-forming, ADP-phosphorylating] | CoA + citrate + ATP ⇌ acetyl-CoA(4-) + oxaloacetate + ADP + phosphate | intracellular | 2.3.3.8, 4.1.3.6 | Rpal_3253 or Rpal_0232 or Rpal_5039 | -
MNXR15075_i: acetyl-CoA:enzyme N6-(dihydrolipoyl)lysine S-acetyltransferase | dihydrolipoylprotein + acetyl-CoA(4-) ⇌ CoA + [Dihydrolipoyllysine-residue acetyltransferase] S-acetyldihydrolipoyllysine | intracellular | 2.3.1.12 | Rpal_3206 or Rpal_0180 or Rpal_3205 or Rpal_3208 or Rpal_3209 or Rpal_4445 or Rpal_4446 | -
MNXR56605_i: pyruvate:ferredoxin 2-oxidoreductase (CoA-acetylating) | H(+) + CO(2) + reduced ferredoxin + acetyl-CoA(4-) ⇌ CoA + oxidized ferredoxin + pyruvate | intracellular | 1.2.7.-, 1.2.7.1 | Rpal_0180 or Rpal_3205 or Rpal_3206 or Rpal_3208 or Rpal_3209 or Rpal_4445 or Rpal_4446 or Rpal_5202 or MetaCyc_GHPC_1433_MONOMER or MetaCyc_GHPC_1436_MONOMER | -
MNXR4112_i: Pyruvate:carbon-dioxide ligase (ADP-forming) | pyruvate + ATP + bicarbonate ⇌ H(+) + oxaloacetate + ADP + phosphate | intracellular | 6.4.1.1 | - | -
MNXR3464_i: (S)-malate:NAD+ oxidoreductase | H(+) + NADH(2-) + oxaloacetate ⇌ NAD(+) + (S)-malate | intracellular | 1.1.1.299, 1.1.1.37, 1.1.1.38 | Rpal_0187 or MetaCyc_GHPC_2515_MONOMER | -
MNXR2338_i: (S)-malate hydro-lyase (fumarate-forming) | H2O + fumarate(2-) ⇌ (S)-malate | intracellular | 4.2.1.2 | Rpal_1545 or Rpal_4014 or Rpal_4397 or MetaCyc_GHPC_1560_MONOMER or MetaCyc_GHPC_4056_MONOMER | -
MNXR60456_i: enzyme N6-(dihydrolipoyl)lysine:NAD+ oxidoreductase | H(+) + NADH(2-) + Enzyme N6-(lipoyl)lysine ⇌ dihydrolipoylprotein + NAD(+) | intracellular | 1.8.1.4 | Rpal_0180 or Rpal_3205 or Rpal_0183 or Rpal_0184 or Rpal_1419 or Rpal_1420 or Rpal_1421 or Rpal_3206 or Rpal_3208 or Rpal_3209 or Rpal_4445 or Rpal_4446 | -
MNXR15076_i: succinyl-CoA:enzyme N6-(dihydrolipoyl)lysine S-succinyltransferase | dihydrolipoylprotein + succinyl-CoA(5-) ⇌ CoA + [Dihydrolipoyllysine-residue succinyltransferase] S-succinyldihydrolipoyllysine | intracellular | 2.3.1.61 | Rpal_0183 or Rpal_0180 or Rpal_0184 or Rpal_1419 or Rpal_1420 or Rpal_1421 or Rpal_3205 | -
MNXR31728_i: Isocitrate:NAD+ oxidoreductase (decarboxylating) | NAD(+) + isocitrate(3-) ⇌ NADH(2-) + CO(2) + 2-oxoglutarate | intracellular | 1.1.1.286, 1.1.1.41 | Rpal_4362 | -
MNXR55831_i: GTP:oxaloacetate carboxy-lyase (adding GTP;phosphoenolpyruvate-forming) | H(+) + oxaloacetate + GTP ⇌ CO(2) + GDP(2-) + phosphoenolpyruvate | intracellular | 4.1.1.32 | Rpal_0363 or Rpal_1972 | -
MNXR57656_i: ITP:oxaloacetate carboxy-lyase (adding ITP; phosphoenolpyruvate-forming) | H(+) + CO(2) + phosphoenolpyruvate + IDP ⇌ ITP(3-) + oxaloacetate | intracellular | 4.1.1.32, 4.1.1.49 | Rpal_0363 or Rpal_1972 | -
MNXR59181_i: Succinate:CoA ligase (IDP-forming) | H(+) + phosphate + IDP + succinyl-CoA(5-) ⇌ CoA + succinate(2-) + ITP(3-) | intracellular | 6.2.1.4 | Rpal_0185 or Rpal_0186 | -
MNXR4958_i: Succinate:CoA ligase (ADP-forming) | ADP + phosphate + succinyl-CoA(5-) ⇌ CoA + succinate(2-) + ATP | intracellular | 6.2.1.4, 6.2.1.5 | Rpal_0185 or Rpal_0186 | -
MNXR55927_i: Succinate:CoA ligase (GDP-forming) | H(+) + CoA + succinate(2-) + GTP ⇌ GDP(2-) + phosphate + succinyl-CoA(5-) | intracellular | 6.2.1.4 | Rpal_0185 or Rpal_0186 | -
MNXR35686_i: Succinate:ubiquinone oxidoreductase | succinate(2-) + Ubiquinone ⇌ Ubiquinol + fumarate(2-) | intracellular | 1.3.5.1 | Rpal_0215 or Rpal_0216 or Rpal_0217 or Rpal_0218 | -
MNXR35657_i: Isocitrate:NADP+ oxidoreductase | H(+) + oxalatosuccinate(3-) + NADPH ⇌ NADP(+) + isocitrate(3-) | intracellular | 1.1.1.42 | Rpal_4362 | -
MNXR30609_i: isocitrate hydro-lyase (cis-aconitate-forming) | H2O + cis-aconitate(3-) ⇌ isocitrate(3-) | intracellular | 4.2.1.3 | Rpal_0199 | -

Genes: Rpal_3208, Rpal_3209, Rpal_4445, Rpal_4446, Rpal_0112, Rpal_1808, Rpal_2212, Rpal_2242, Rpal_2243, Rpal_2570, Rpal_3099, Rpal_4284, Rpal_4440, Rpal_0180, Rpal_3205, Rpal_3206, MetaCyc_GHPC_1546_MONOMER, MetaCyc_GHPC_3237_MONOMER, MetaCyc_GHPC_3238_MONOMER, Rpal_0183, Rpal_0184, Rpal_1419, Rpal_1420, Rpal_1421, Rpal_0363, Rpal_1972, MetaCyc_GHPC_367_MONOMER, Rpal_0185, Rpal_0186, Rpal_4362, MetaCyc_GHPC_4405_MONOMER, Rpal_1545, Rpal_4014, Rpal_4397, MetaCyc_GHPC_1560_MONOMER, MetaCyc_GHPC_4056_MONOMER, Rpal_0199, MetaCyc_GHPC_201_MONOMER, Rpal_3253, Rpal_0232, Rpal_5039, MetaCyc_GHPC_3282_MONOMER, Rpal_0187, MetaCyc_GHPC_2515_MONOMER, Rpal_5202, MetaCyc_GHPC_1433_MONOMER, MetaCyc_GHPC_1436_MONOMER, Rpal_0215, Rpal_0216, Rpal_0217, Rpal_0218